A KEGG organism pathway
Organism: Listeria monocytogenes SLCC2378 (serotype 4e) (Prokaryotes > Bacteria > Bacilli > Listeria)
Derived from the reference map by orthology, which does not show that the pathway is active here.

## Reaction sequence 1
1) alpha-D-Glucose => alpha-D-Glucose 6-phosphate. ATP + alpha-D-Glucose <=> ADP + alpha-D-Glucose 6-phosphate (R01786, EC 2.7.1.2). Catalysed by glucokinase: glcK (LMOSLCC2378_1352).
2) alpha-D-Glucose 6-phosphate <=> D-Fructose 6-phosphate (R13199, EC 5.3.1.9). Catalysed by glucose-6-phosphate isomerase: pgi (LMOSLCC2378_2371).
3) D-Fructose 6-phosphate => D-Fructose 1,6-bisphosphate. ATP + D-Fructose 6-phosphate <=> ADP + D-Fructose 1,6-bisphosphate (R00756, EC 2.7.1.11). Catalysed by 6-phosphofructokinase 1: pfk (LMOSLCC2378_1589).
4) D-Fructose 1,6-bisphosphate <=> Glycerone phosphate + D-Glyceraldehyde 3-phosphate (R01068, EC 4.1.2.13). Catalysed by fructose-bisphosphate aldolase, class II: LMOSLCC2378_2162, LMOSLCC2378_2163, LMOSLCC2378_0377.
5) Glycerone phosphate <=> D-Glyceraldehyde 3-phosphate. D-Glyceraldehyde 3-phosphate <=> Glycerone phosphate (R01015, EC 5.3.1.1). Catalysed by triosephosphate isomerase (TIM): tpiA-1 (LMOSLCC2378_0363), tpi (LMOSLCC2378_2460).
6) D-Glyceraldehyde 3-phosphate <=> 3-Phospho-D-glyceroyl phosphate. D-Glyceraldehyde 3-phosphate + Orthophosphate + NAD+ <=> 3-Phospho-D-glyceroyl phosphate + NADH + H+ (R01061, EC 1.2.1.12). Catalysed by glyceraldehyde 3-phosphate dehydrogenase (phosphorylating): gap (LMOSLCC2378_2462).
7) 3-Phospho-D-glyceroyl phosphate <=> 3-Phospho-D-glycerate. ATP + 3-Phospho-D-glycerate <=> ADP + 3-Phospho-D-glyceroyl phosphate (R01512, EC 2.7.2.3). Catalysed by phosphoglycerate kinase: pgk (LMOSLCC2378_2461).
8) 3-Phospho-D-glycerate <=> 2-Phospho-D-glycerate. 2-Phospho-D-glycerate <=> 3-Phospho-D-glycerate (R01518, EC 5.4.2.11, 5.4.2.12). Catalysed by 2,3-bisphosphoglycerate-dependent phosphoglycerate mutase: gpm (LMOSLCC2378_2236); 2,3-bisphosphoglycerate-independent phosphoglycerate mutase: pgm (LMOSLCC2378_2459).
9) 2-Phospho-D-glycerate <=> Phosphoenolpyruvate. 2-Phospho-D-glycerate <=> Phosphoenolpyruvate + H2O (R00658, EC 4.2.1.11). Catalysed by enolase 1/2/3: eno (LMOSLCC2378_2458).
10) Phosphoenolpyruvate => Pyruvate. ATP + Pyruvate <=> ADP + Phosphoenolpyruvate (R00200, EC 2.7.1.40). Catalysed by pyruvate kinase: pyk (LMOSLCC2378_1588).

## Reaction sequence 2
1) Pyruvate + Thiamin diphosphate => 2-(alpha-Hydroxyethyl)thiamine diphosphate. Pyruvate + Thiamin diphosphate <=> 2-(alpha-Hydroxyethyl)thiamine diphosphate + CO2 (R00014, EC 1.2.4.1). Catalysed by pyruvate dehydrogenase E1 component subunit alpha: pdhA (LMOSLCC2378_1070); pyruvate dehydrogenase E1 component subunit beta: pdhB (LMOSLCC2378_1071).
2) 2-(alpha-Hydroxyethyl)thiamine diphosphate + Enzyme N6-(lipoyl)lysine <=> [Dihydrolipoyllysine-residue acetyltransferase] S-acetyldihydrolipoyllysine + Thiamin diphosphate (R03270, EC 1.2.4.1). Catalysed by pyruvate dehydrogenase E1 component subunit alpha: pdhA; pyruvate dehydrogenase E1 component subunit beta: pdhB.
3) [Dihydrolipoyllysine-residue acetyltransferase] S-acetyldihydrolipoyllysine <=> Acetyl-CoA + Enzyme N6-(dihydrolipoyl)lysine. Acetyl-CoA + Enzyme N6-(dihydrolipoyl)lysine <=> CoA + [Dihydrolipoyllysine-residue acetyltransferase] S-acetyldihydrolipoyllysine (R02569, EC 2.3.1.12). Catalysed by pyruvate dehydrogenase E2 component (dihydrolipoyllysine-residue acetyltransferase): pdhC (LMOSLCC2378_1072).
- Alternative to steps 1-3: Pyruvate => Acetyl-CoA. Pyruvate + CoA + NAD+ <=> Acetyl-CoA + CO2 + NADH + H+ (R00209, EC 1.2.1.104). Catalysed by pyruvate dehydrogenase E1 component subunit alpha: pdhA; pyruvate dehydrogenase E1 component subunit beta: pdhB; dihydrolipoyl dehydrogenase: pdhD (LMOSLCC2378_1073), LMOSLCC2378_1384; pyruvate dehydrogenase E2 component (dihydrolipoyllysine-residue acetyltransferase): pdhC. Alternatively: 2 Reduced ferredoxin + Acetyl-CoA + CO2 + 2 H+ <=> 2 Oxidized ferredoxin + Pyruvate + CoA (R01196, EC 1.2.7.1). Catalysed by pyruvate-ferredoxin/flavodoxin oxidoreductase: LMOSLCC2378_0843. Alternatively: Pyruvate + CoA + Oxidized flavodoxin <=> Acetyl-CoA + CO2 + Reduced flavodoxin (R10866, EC 1.2.8.1). Catalysed by pyruvate-ferredoxin/flavodoxin oxidoreductase: LMOSLCC2378_0843.
4) Enzyme N6-(dihydrolipoyl)lysine <=> Enzyme N6-(lipoyl)lysine. Enzyme N6-(dihydrolipoyl)lysine + NAD+ <=> Enzyme N6-(lipoyl)lysine + NADH + H+ (R07618, EC 1.8.1.4). Catalysed by dihydrolipoyl dehydrogenase: pdhD, LMOSLCC2378_1384.

## Further reactions
- D-Fructose 1,6-bisphosphate => D-Fructose 6-phosphate. D-Fructose 1,6-bisphosphate + H2O <=> D-Fructose 6-phosphate + Orthophosphate (R00762, EC 3.1.3.11). Catalysed by fructose-1,6-bisphosphatase III: fbp (LMOSLCC2378_0844).
- alpha-D-Glucose <=> beta-D-Glucose (R01602, EC 5.1.3.3). Catalysed by aldose 1-epimerase: mro (LMOSLCC2378_2479).
- beta-D-Glucose => beta-D-Glucose 6-phosphate. ATP + beta-D-Glucose <=> ADP + beta-D-Glucose 6-phosphate (R01600, EC 2.7.1.2). Catalysed by glucokinase: glcK.
- alpha-D-Glucose 6-phosphate <=> beta-D-Glucose 6-phosphate (R02739, EC 5.3.1.9). Catalysed by glucose-6-phosphate isomerase: pgi.
- alpha-D-Glucose 6-phosphate <=> beta-D-Fructose 6-phosphate (R02740, EC 5.3.1.9). Catalysed by glucose-6-phosphate isomerase: pgi.
- Pyruvate <=> Phosphoenolpyruvate. ATP + Pyruvate + Orthophosphate <=> AMP + Phosphoenolpyruvate + Diphosphate (R00206, EC 2.7.9.1). Catalysed by pyruvate, orthophosphate dikinase: ppdK (LMOSLCC2378_1890).
- Acetate => Acetyl-CoA. ATP + Acetate + CoA <=> AMP + Diphosphate + Acetyl-CoA (R00235, EC 6.2.1.1). Catalysed by acetyl-CoA synthetase: acsA (LMOSLCC2378_2729).
- (S)-Lactate <=> Pyruvate. (S)-Lactate + NAD+ <=> Pyruvate + NADH + H+ (R00703, EC 1.1.1.27). Catalysed by L-lactate dehydrogenase: LMOSLCC2378_1688, ldh-1 (LMOSLCC2378_0222), ldh-2 (LMOSLCC2378_1550).
- Ethanol <=> Acetaldehyde. Ethanol + NAD+ <=> Acetaldehyde + NADH + H+ (R00754, EC 1.1.1.1). Catalysed by acetaldehyde dehydrogenase / alcohol dehydrogenase: adhE (LMOSLCC2378_1652).
- D-Glucose 1-phosphate <=> alpha-D-Glucose 6-phosphate (R00959, EC 5.4.2.2). Catalysed by phosphoglucomutase: LMOSLCC2378_2478.
- D-Glucose => alpha-D-Glucose 6-phosphate. Protein N(pi)-phospho-L-histidine + D-Glucose <=> Protein histidine + alpha-D-Glucose 6-phosphate (R02738, EC 2.7.1.199). Catalysed by sugar PTS system EIIA component: LMOSLCC2378_1035.
- Salicin => Salicin 6-phosphate. Protein N(pi)-phospho-L-histidine + Salicin <=> Protein histidine + Salicin 6-phosphate (R04394, EC 2.7.1.-). Catalysed by sugar PTS system EIIA component: LMOSLCC2378_1035.
- Salicin 6-phosphate => beta-D-Glucose 6-phosphate. Salicin 6-phosphate + H2O <=> Salicyl alcohol + beta-D-Glucose 6-phosphate (R05134, EC 3.2.1.86). Catalysed by 6-phospho-beta-glucosidase: LMOSLCC2378_0560, LMOSLCC2378_0546; 6-phospho-beta-glucosidase: bglH (LMOSLCC2378_0935), LMOSLCC2378_0276, LMOSLCC2378_0292, LMOSLCC2378_0336, LMOSLCC2378_0021, LMOSLCC2378_0598, bglA (LMOSLCC2378_2789), LMOSLCC2378_2779.
- Arbutin => Arbutin 6-phosphate. Protein N(pi)-phospho-L-histidine + Arbutin <=> Protein histidine + Arbutin 6-phosphate (R05132, EC 2.7.1.-). Catalysed by sugar PTS system EIIA component: LMOSLCC2378_1035.
- Arbutin 6-phosphate => beta-D-Glucose 6-phosphate. Arbutin 6-phosphate + H2O <=> Hydroquinone + beta-D-Glucose 6-phosphate (R05133, EC 3.2.1.86). Catalysed by 6-phospho-beta-glucosidase: LMOSLCC2378_0560, LMOSLCC2378_0546; 6-phospho-beta-glucosidase: bglH, LMOSLCC2378_0276, LMOSLCC2378_0292, LMOSLCC2378_0336, LMOSLCC2378_0021, LMOSLCC2378_0598, bglA, LMOSLCC2378_2779.

This pathway is Glycolysis / Gluconeogenesis - Listeria monocytogenes SLCC2378 (serotype 4e).
KEGG pathway lmoo00010
Class: Metabolism > Carbohydrate metabolism

Glycolysis is the process of converting glucose into pyruvate and generating small amounts of ATP (energy) and NADH (reducing power). It is a central pathway that produces important precursor metabolites: six-carbon compounds of glucose-6P and fructose-6P and three-carbon compounds of glycerone-P, glyceraldehyde-3P, glycerate-3P, phosphoenolpyruvate, and pyruvate. Acetyl-CoA, another important precursor metabolite, is produced by oxidative decarboxylation of pyruvate. When the enzyme genes of this pathway are examined in completely sequenced genomes, the reaction steps of three-carbon compounds from glycerone-P to pyruvate form a conserved core module, which is found in almost all organisms and which sometimes contains operon structures in bacterial genomes. Gluconeogenesis is a synthesis pathway of glucose from noncarbohydrate precursors. It is essentially a reversal of glycolysis with minor variations of alternative paths.

## Modules complete in this genome
- Glycolysis, core module involving three-carbon compounds (M00002)
- Glycolysis (Embden-Meyerhof pathway), glucose => pyruvate (M00001)
- Pyruvate oxidation, pyruvate => acetyl-CoA (M00307)
